FNED7-bin-5_model_KBase_model (celawson87/reverseEcology): Purine metabolism
Organism: an organism or community that the file does not name
24 reactions and 24 genes.
The model file names no subsystems; reactions are grouped by the subsystem or pathway that their identifiers have in BiGG, VMH, KEGG or MetaCyc, so a group may be only a fragment of its pathway.

1. N6 1 2 dicarboxyethylAMP AMP lyase fumarate forming, EC 4.3.2.2
   Adenylosuccinate <-> AMP + Fumarate  (cytosol_0)
   Genes: ((FNED7-bin-5.genome.CDS.1234)) or ((FNED7-bin-5.genome.CDS.1234))

2. 1 5 Phosphoribosyl 5 amino 4 N succinocarboxamide imidazole AMP lyase, EC 4.3.2.2
   SAICAR <-> H+ + Fumarate + AICAR  (cytosol_0)
   Genes: ((FNED7-bin-5.genome.CDS.1234)) or ((FNED7-bin-5.genome.CDS.1234))

3. 10 Formyltetrahydrofolate 5 phosphoribosyl 5 amino 4 imidazolecarboxamide formyltransferase, EC 2.1.2.3
   10-Formyltetrahydrofolate + AICAR <-> Tetrahydrofolate + FAICAR  (cytosol_0)
   Genes: (FNED7-bin-5.genome.CDS.1636) and (FNED7-bin-5.genome.CDS.1636)

4. 10 Formyltetrahydrofolate 5 phosphoribosylglycinamide formyltransferase, EC 2.1.2.2
   10-Formyltetrahydrofolate + GAR <-> H+ + Tetrahydrofolate + N-Formyl-GAR  (cytosol_0)
   Genes: ((FNED7-bin-5.genome.CDS.1635)) or ((FNED7-bin-5.genome.CDS.1635))

5. 5 Phosphoribosylformylglycinamide L glutamine amido ligase ADP forming, EC 6.3.5.3
   H2O + ATP + L-Glutamine + N-Formyl-GAR -> ADP + Phosphate + L-Glutamate + H+ + 5'-Phosphoribosylformylglycinamidine  (cytosol_0)
   Genes: (FNED7-bin-5.genome.CDS.1629) and (FNED7-bin-5.genome.CDS.1630) and (FNED7-bin-5.genome.CDS.1628)

6. IMP 1,2-hydrolase (decyclizing), EC 2.1.2.3, 3.5.4.10
   H2O + IMP <-> FAICAR  (cytosol_0)
   Genes: (FNED7-bin-5.genome.CDS.1636) and (FNED7-bin-5.genome.CDS.1636)

7. Xanthosine-5'-phosphate:L-glutamine amido-ligase (AMP-forming), EC 6.3.5.2
   H2O + ATP + L-Glutamine + XMP -> PPi + AMP + L-Glutamate + 3 H+ + GMP  (cytosol_0)
   Genes: FNED7-bin-5.genome.CDS.1796 or FNED7-bin-5.genome.CDS.1516

8. ATP GMP phosphotransferase, EC 2.7.4.8
   ATP + H+ + GMP <-> ADP + GDP  (cytosol_0)
   Genes: ((FNED7-bin-5.genome.CDS.2112)) or ((FNED7-bin-5.genome.CDS.2112))

9. Adenosine ribohydrolase, EC 3.2.2.1, 3.2.2.7, 3.2.2.8
   H2O + Adenosine <-> D-Ribose + Adenine  (cytosol_0)
   Genes: ((FNED7-bin-5.genome.CDS.1911)) or ((FNED7-bin-5.genome.CDS.2028 or FNED7-bin-5.genome.CDS.2204))

10. Xanthosine ribohydrolase, EC 3.2.2.1, 3.2.2.8
   H2O + Xanthosine <-> D-Ribose + XAN  (cytosol_0)
   Genes: FNED7-bin-5.genome.CDS.1911

11. Inosine ribohydrolase, EC 3.2.2.1, 3.2.2.2, 3.2.2.8
   H2O + Inosine <-> D-Ribose + HYXN  (cytosol_0)
   Genes: FNED7-bin-5.genome.CDS.1911

12. Guanosine ribohydrolase, EC 3.2.2.1, 3.2.2.8
   H2O + Guanosine <-> D-Ribose + Guanine  (cytosol_0)
   Genes: FNED7-bin-5.genome.CDS.1911

13. 5 phosphoribosylamine diphosphate phospho alpha D ribosyltransferase glutamate amidating, EC 2.4.2.14
   H2O + L-Glutamine + PRPP -> PPi + L-Glutamate + H+ + 5-Phosphoribosylamine  (cytosol_0)
   Genes: FNED7-bin-5.genome.CDS.1924

14. 5-Phospho-D-ribosylamine:glycine ligase (ADP-forming), EC 6.3.4.13
   ATP + Glycine + 5-Phosphoribosylamine -> ADP + Phosphate + H+ + GAR  (cytosol_0)
   Genes: FNED7-bin-5.genome.CDS.1235

15. ATP GDP phosphotransferase, EC 2.7.4.6
   ATP + GDP <-> ADP + GTP  (cytosol_0)
   Genes: FNED7-bin-5.genome.CDS.1760

16. ATP:(d)GMP phosphotransferase, EC 2.7.4.12, 2.7.4.8
   ATP + H+ + dGMP <-> ADP + dGDP  (cytosol_0)
   Genes: ((FNED7-bin-5.genome.CDS.2112)) or ((FNED7-bin-5.genome.CDS.2112))

17. ATP dGDP phosphotransferase, EC 2.7.4.6
   ATP + dGDP <-> ADP + dGTP  (cytosol_0)
   Genes: FNED7-bin-5.genome.CDS.1760

18. 1 5 Phosphoribosyl 5 amino 4 carboxyimidazole L aspartate ligase ADP forming, EC 6.3.2.6
   ATP + L-Aspartate + 5'-Phosphoribosyl-4-carboxy-5-aminoimidazole -> ADP + Phosphate + H+ + SAICAR  (cytosol_0)
   Genes: FNED7-bin-5.genome.CDS.1631 or FNED7-bin-5.genome.CDS.1233

19. ATP IDP phosphotransferase, EC 2.7.4.6
   ATP + IDP <-> ADP + ITP  (cytosol_0)
   Genes: FNED7-bin-5.genome.CDS.1760

20. ATP GTP 3 diphosphotransferase, EC 2.7.6.5
   ATP + GTP <-> AMP + 2 H+ + Guanosine 5'-triphosphate,3'-diphosphate  (cytosol_0)
   Genes: FNED7-bin-5.genome.CDS.1779

21. ATP:adenosine 5'-phosphotransferase, EC 2.7.1.20, 2.7.1.74
   ATP + Adenosine <-> ADP + AMP + H+  (cytosol_0)
   Genes: ((FNED7-bin-5.genome.CDS.1936 or FNED7-bin-5.genome.CDS.1905)) or ((FNED7-bin-5.genome.CDS.2145 or FNED7-bin-5.genome.CDS.1943))

22. 5-Hydroxyisourate amidohydrolase, EC 3.5.2.17
   H2O + 5-Hydroxyisourate -> H+ + 5-Hydroxy-2-oxo-4-ureido-2,5-dihydro-1H-imidazole-5-carboxylate  (cytosol_0)
   Genes: FNED7-bin-5.genome.CDS.2343 or FNED7-bin-5.genome.CDS.2106

23. rxn04457
   5-Hydroxy-2-oxo-4-ureido-2,5-dihydro-1H-imidazole-5-carboxylate -> CO2 + (R)-Allantoin  (cytosol_0)
   Genes: unknown gene

24. ATP dADP phosphotransferase, EC 2.7.4.6
   ATP + dADP <-> ADP + dATP  (cytosol_0)
   Genes: FNED7-bin-5.genome.CDS.1760

Genes: FNED7-bin-5.genome.CDS.1234, FNED7-bin-5.genome.CDS.1796, FNED7-bin-5.genome.CDS.1516, FNED7-bin-5.genome.CDS.1911, FNED7-bin-5.genome.CDS.2028, FNED7-bin-5.genome.CDS.2204, FNED7-bin-5.genome.CDS.1924, FNED7-bin-5.genome.CDS.1760, FNED7-bin-5.genome.CDS.2112, FNED7-bin-5.genome.CDS.1631, FNED7-bin-5.genome.CDS.1233, FNED7-bin-5.genome.CDS.1636, FNED7-bin-5.genome.CDS.1235, FNED7-bin-5.genome.CDS.1779, FNED7-bin-5.genome.CDS.1629, FNED7-bin-5.genome.CDS.1630, FNED7-bin-5.genome.CDS.1628, FNED7-bin-5.genome.CDS.1936, FNED7-bin-5.genome.CDS.1905, FNED7-bin-5.genome.CDS.2145, FNED7-bin-5.genome.CDS.1943, FNED7-bin-5.genome.CDS.2343, FNED7-bin-5.genome.CDS.2106, FNED7-bin-5.genome.CDS.1635